One subsystem of bin46.mdl (vicru93/Community-scale-metabolic-modelling-in-AD), a genome-scale metabolic model of an organism or community that the file does not name: 10 reactions and 19 genes.
The model file names no subsystems; reactions are grouped by the subsystem or pathway that their identifiers have in BiGG, VMH, KEGG or MetaCyc, so a group may be only a fragment of its pathway.

1. N-Acetyl-D-glucosamine-6-phosphate amidohydrolase, EC 3.5.1.25
   H2O + N-Acetyl-D-glucosamine 6-phosphate <=> Acetate + D-Glucosamine phosphate  (cytosol)
   Genes: bin46.fa_assembly.RAST.CDS.113 and bin46.fa_assembly.RAST.CDS.113_mRNA
   Rhea 22939, 22937; KEGG R02059; MetaNetX MNXR95528

2. D-glucosamine-6-phosphate aminohydrolase (ketol isomerizing), EC 3.5.99.6
   H2O + D-Glucosamine phosphate => NH3 + D-fructose-6-phosphate  (cytosol)
   Genes: bin46.fa_assembly.RAST.CDS.1003 and bin46.fa_assembly.RAST.CDS.2201 and bin46.fa_assembly.RAST.CDS.2201_mRNA and bin46.fa_assembly.RAST.CDS.1003_mRNA
   KEGG R00765; MetaNetX MNXR138459

3. UDP-N-acetylmuramate:NADP+ oxidoreductase, EC 1.3.1.98, 1.1.1.158
   NADP + UDP-MurNAc <=> NADPH + H+ + UDP-N-acetylglucosamine enolpyruvate  (cytosol)
   Genes: (bin46.fa_assembly.RAST.CDS.1209_mRNA and bin46.fa_assembly.RAST.CDS.1209) or bin46.fa_assembly.RAST.CDS.1209
   Rhea 12251, 12250; KEGG R03192; MetaNetX MNXR105041, MNXR141983

4. chitobiose N-acetylglucosaminohydrolase, EC 3.2.1.52
   H2O + Chitobiose => 2 N-Acetyl-D-glucosamine  (cytosol)
   Genes: bin46.fa_assembly.RAST.CDS.266_mRNA and bin46.fa_assembly.RAST.CDS.1262 and bin46.fa_assembly.RAST.CDS.1262_mRNA and bin46.fa_assembly.RAST.CDS.266
   Rhea 30674; KEGG R00022; MetaNetX MNXR95628

5. N-acetyl-D-glucosamine 2-epimerase, EC 2.7.1.59, 5.1.3.8
   N-Acetyl-D-glucosamine <=> N-Acetyl-D-mannosamine  (cytosol)
   Genes: bin46.fa_assembly.RAST.CDS.2274_mRNA and bin46.fa_assembly.RAST.CDS.2274
   Rhea 17418, 17420; KEGG R01201, R01207; MetaNetX MNXR95249, MNXR95247

6. Acetyl-CoA:D-glucosamine-1-phosphate N-acetyltransferase, EC 2.3.1.157
   Acetyl-CoA + D-Glucosamine1-phosphate => CoA + H+ + N-Acetyl-D-glucosamine1-phosphate  (cytosol)
   Genes: bin46.fa_assembly.RAST.CDS.1544
   Rhea 13728; KEGG R05332; MetaNetX MNXR109490, MNXR138455

7. UTP:N-acetyl-alpha-D-glucosamine-1-phosphate uridylyltransferase, EC 2.7.7.23
   UTP + N-Acetyl-D-glucosamine1-phosphate => PPi + UDP-N-acetylglucosamine  (cytosol)
   Genes: bin46.fa_assembly.RAST.CDS.1544
   Rhea 13512, 13510; KEGG R00416; MetaNetX MNXR106519, MNXR138899

8. Phosphoenolpyruvate:UDP-N-acetyl-D-glucosamine 1-carboxyvinyl-transferase, EC 2.5.1.7
   UDP-N-acetylglucosamine + Phosphoenolpyruvate => Phosphate + UDP-N-acetylglucosamine enolpyruvate  (cytosol)
   Genes: bin46.fa_assembly.RAST.CDS.536 and bin46.fa_assembly.RAST.CDS.536_mRNA
   Rhea 18684, 18682; KEGG R00660; MetaNetX MNXR105032

9. UDP-N-acetyl-D-glucosamine:NAD+ 6-oxidoreductase, EC 1.1.1.136
   H2O + 2 NAD + UDP-N-acetylglucosamine <=> 2 NADH + 3 H+ + UDP-N-acetyl-D-glucosaminouronate  (cytosol)
   Genes: bin46.fa_assembly.RAST.CDS.1545 and bin46.fa_assembly.RAST.CDS.1545_mRNA
   Rhea 13328, 13326; KEGG R00421; MetaNetX MNXR106521, MNXR138973

10. N-Acetyl-D-glucosamine 1-phosphate 1,6-phosphomutase, EC 5.4.2.3
   N-Acetyl-D-glucosamine 6-phosphate => N-Acetyl-D-glucosamine1-phosphate  (cytosol)
   KEGG R08193; MetaNetX MNXR111765, MNXR137995

Genes: bin46.fa_assembly.RAST.CDS.113, bin46.fa_assembly.RAST.CDS.113_mRNA, bin46.fa_assembly.RAST.CDS.1003, bin46.fa_assembly.RAST.CDS.2201, bin46.fa_assembly.RAST.CDS.2201_mRNA, bin46.fa_assembly.RAST.CDS.1003_mRNA, bin46.fa_assembly.RAST.CDS.1209_mRNA, bin46.fa_assembly.RAST.CDS.1209, bin46.fa_assembly.RAST.CDS.536, bin46.fa_assembly.RAST.CDS.536_mRNA, bin46.fa_assembly.RAST.CDS.266_mRNA, bin46.fa_assembly.RAST.CDS.1262, bin46.fa_assembly.RAST.CDS.1262_mRNA, bin46.fa_assembly.RAST.CDS.266, bin46.fa_assembly.RAST.CDS.1545, bin46.fa_assembly.RAST.CDS.1545_mRNA, bin46.fa_assembly.RAST.CDS.1544, bin46.fa_assembly.RAST.CDS.2274_mRNA, bin46.fa_assembly.RAST.CDS.2274

Subsystem: Amino sugar and nucleotide sugar metabolism